Model Exported from COBRA Toolbox (emilpaulitz/PCM): Phylloquinone biosynthesis
Organism: an organism or community that the file does not name
11 reactions and 4 genes.

1. (1R,6R)-6-hydroxy-2-succinylcyclohexa-2,4-diene-1-carboxylate hydrolyase (2-succinylbenzoate-forming), EC 4.2.1.113
   (1R,6R)-6-Hydroxy-2-succinylcyclohexa-2,4-diene-1-carboxylate → H2O, water + 2-Succinylbenzoate  (chloroplast)
   Genes: At1g68890/At1g68900
   Note: Imported from aragem model, gpr from Uniprot

2. R12254
   O2, oxygen + 2 1,4-Dihydroxy-2-naphthoate ⇌ 2 H2O, water + 2 2-Carboxy-1,4-naphthoquinone  (chloroplast)
   Genes: unknown gene
   Note: Modified to account for stoichiometry; Mechanism unknown

3. 1,4-dihydroxy-2-naphthoyl-CoA hydrolase, EC 3.1.2.28
   H2O, water + 1,4-Dihydroxy-2-naphthoyl-CoA ⇌ CoA + 4 H+, proton + 1,4-Dihydroxy-2-naphthoate  (chloroplast)
   Genes: unknown gene

4. 2-succinyl-5-enolpyruvyl-6-hydroxy-3-cyclohexene-1-carboxylate synthase, EC 2.2.1.9
   alpha-Ketoglutarate, 2-Oxoglutarate + 2 H+, proton + Isochorismate → CO2, carbon dioxide + 2-Succinyl-5-enolpyruvyl-6-hydroxy-3-cyclohexene-1-carboxylate  (chloroplast)
   Genes: At1g68890/At1g68900
   Note: Imported from aragem model, gpr from Uniprot

5. 2-succinyl-6-hydroxy-2,4-cyclohexadiene-1-carboxylate synthase, EC 4.2.99.20
   2-Succinyl-5-enolpyruvyl-6-hydroxy-3-cyclohexene-1-carboxylate → Pyruvate + H+, proton + (1R,6R)-6-Hydroxy-2-succinylcyclohexa-2,4-diene-1-carboxylate  (chloroplast)
   Genes: At1g68890/At1g68900
   Note: Imported from aragem model, gpr from Uniprot

6. O-succinylbenzoate:CoA ligase (AMP-forming), EC 6.2.1.26
   Adenosine 5-triphosphate + CoA + 3 H+, proton + 2-Succinylbenzoate → Diphosphate, Pyrophosphate + Adenosine 5-monophosphate + 2-Succinylbenzoyl-CoA  (chloroplast)
   Genes: At1g30520
   Note: Imported from aragem model, gpr from Uniprot

7. 4-(2-carboxyphenyl)-4-oxobutanoyl-CoA dehydratase (cyclizing), EC 4.1.3.36
   2-Succinylbenzoyl-CoA → H2O, water + 1,4-Dihydroxy-2-naphthoyl-CoA  (chloroplast)
   Genes: GRMZM2G060156_T01.CDS or GRMZM2G060156_T02.CDS
   Note: Evidence and GPR from Uniprot or BRENDA

8. dithiothreitol reductase; mechanism unknown; required forphylloquinone biosynthesis
   NADPH + H+, proton + Oxidized dithiothreitol → NADP+ + Dithiothreitol  (chloroplast)

9. phylloquinone:oxidized-dithiothreitol oxidoreductase, EC 1.17.4.4
   Vitamin K1 epoxide + Dithiothreitol → H2O, water + Phylloquinone + Oxidized dithiothreitol  (chloroplast)
   Genes: unknown gene

10. peptidyl-glutamate 4-carboxylase (2-methyl-3-phytyl-1,4-naphthoquinone-epoxidizing), EC 4.1.1.90
   O2, oxygen + CO2, carbon dioxide + Phylloquinol + Gla protein precursor → H2O, water + Vitamin K1 epoxide + Gla protein  (chloroplast)
   Genes: unknown gene

11. recycling of Gla protein precursor; mechanism unknown; required for phylloquinone biosynthesis
   Gla protein → CO2, carbon dioxide + Gla protein precursor  (chloroplast)